One subsystem of Coprosoma_intestinipullorum_corn_gapFilled_adapted (ParkinsonLab/Chicken_microbiome), a genome-scale metabolic model of an organism or community that the file does not name: 3 reactions and 1 gene.

reaction | equation | compartment | EC | gene rule | PMID
2-Methyl-3-oxopropanoate:NAD+ oxidoreductase (CoA-propanoylating) | NAD + CoA + 3-Oxo-2-methylpropanoate → NADH + CO2 + Propionyl-CoA | cytosol | 1.2.1.27 | k141_269_15434_16861 | -
3-Oxopropanoate:NAD+ oxidoreductase (decarboxylating, CoA-acetylating) | H2O + NAD + CoA + 3-Oxo-2-methylpropanoate → H+ + NADH + Propionyl-CoA + H2CO3 | cytosol | 1.2.1.27 | k141_269_15434_16861 | -
(S)-Methylmalonate semialdehyde:NAD+ oxidoreductase (CoA-propanoylating) | NAD + CoA + (2S)-2-methyl-3-oxopropanoate → NADH + CO2 + Propionyl-CoA | cytosol | 1.2.1.27 | k141_269_15434_16861 | -

Subsystem: 2,4-dinitrotoluene degradation